One subsystem of Path2Models BMID000000140767, a genome-scale metabolic model of Methylobacterium radiotolerans (strain ATCC 27329 / DSM 1819 / JCM 2831): 19 reactions and 53 genes.
The model assigns no subsystems; reactions are grouped by the KEGG pathway of their KEGG reaction, so a group may be only a fragment of its pathway. Arrows are two-way because the pipeline did not curate directions.

- H(+) + 6-O-phosphono-D-glucono-1,5-lactone + NADPH <-> NADP(+) + beta-D-glucose 6-phosphate(2-) in the intracellular. D-glucose-6-phosphate:NADP+ 1-oxidoreductase (EC 1.1.1.49), encoded by zwf [Mrad2831_3905] or zwf [Mrad2831_4314] or MetaCyc_GJB5_3950_MONOMER or MetaCyc_GJB5_4363_MONOMER.
- CO(2) + D-ribulose 5-phosphate(2-) + NADPH <-> 6-phosphonatooxy-D-gluconate + NADP(+) in the intracellular. 6-phospho-D-gluconate:NADP+ 2-oxidoreductase (decarboxylating) (EC 1.1.1.-, 1.1.1.44), encoded by gnd [Mrad2831_2307] or MetaCyc_GJB5_2329_MONOMER.
- H(+) + 6-phospho-2-dehydro-D-gluconate(3-) + NADPH <-> 6-phosphonatooxy-D-gluconate + NADP(+) in the intracellular. 6-phospho-D-gluconate:NADP+ 2-oxidoreductase (EC 1.1.1.43), encoded by MetaCyc_GJB5_668_MONOMER.
- CO(2) + 2-oxoglutarate + NADPH <-> NADP(+) + isocitrate(3-) in the intracellular. Isocitrate:NADP+ oxidoreductase (decarboxylating) (EC 1.1.1.42), encoded by MRAD2831_RS60440 [Mrad2831_5765].
- H(+) + glutathione disulfide(2-) + NADPH <-> NADP(+) + 2 glutathione in the intracellular. glutathione:NADP+ oxidoreductase (EC 1.6.4.2, 1.8.1.7), encoded by gor [Mrad2831_2696] or MetaCyc_GJB5_2729_MONOMER.
- hydrogen peroxide + 2 glutathione <-> glutathione disulfide(2-) + 2 H2O in the intracellular. glutathione:hydrogen-peroxide oxidoreductase (EC 1.11.1.9), encoded by MRAD2831_RS36240 [Mrad2831_0851] or MRAD2831_RS51470 [Mrad2831_3929] or MetaCyc_GJB5_3974_MONOMER or MetaCyc_GJB5_857_MONOMER.
- lipid + glutathione disulfide(2-) + 2 H2O <-> alkyl hydroperoxide + 2 glutathione in the intracellular. glutathione:lipid-hydroperoxide oxidoreductase (EC 1.11.1.12), encoded by MetaCyc_GJB5_3974_MONOMER.
- H(+) + glutathione + ADP + phosphate <-> glycine + ATP + L-gamma-glutamyl-L-cysteinate(1-) in the intracellular. gamma-L-glutamyl-L-cysteine:glycine ligase (ADP-forming) (EC 6.3.2.3), encoded by gshB [Mrad2831_0872] or MetaCyc_GJB5_878_MONOMER.
- H(+) + L-gamma-glutamyl-L-cysteinate(1-) + ADP + phosphate <-> ATP + L-cysteine zwitterion + L-glutamate in the intracellular. L-glutamate:L-cysteine gamma-ligase (ADP-forming) (EC 6.3.2.2), encoded by MRAD2831_RS58575 [Mrad2831_5385] or MetaCyc_GJB5_3109_MONOMER or MetaCyc_GJB5_3936_MONOMER or MetaCyc_GJB5_5448_MONOMER.
- H2O + L-cysteinylglycine <-> glycine + L-cysteine zwitterion in the intracellular. L-cysteinylglycine dipeptidase (EC 3.4.11.1, 3.4.11.2, 3.4.11.23, 3.4.13.-, 3.4.13.18, 3.4.13.3), encoded by pepN [Mrad2831_2368] or MRAD2831_RS34775 [Mrad2831_0557] or MRAD2831_RS49760 [Mrad2831_3582] or MetaCyc_GJB5_2391_MONOMER.
- H2O + R-S-Cysteinylglycine <-> S-alkyl-L-cysteine + glycine in the intracellular. R04951 (EC 3.4.11.1, 3.4.11.2, 3.4.11.23, 3.4.13.-), encoded by pepN [Mrad2831_2368] or MRAD2831_RS34775 [Mrad2831_0557] or MRAD2831_RS49760 [Mrad2831_3582].
- H2O + R-S-Glutathione <-> H(+) + R-S-Cysteinylglycine + L-glutamate in the intracellular. (5-Glutamyl)-peptide:amino-acid 5-glutamyltransferase (EC 2.3.2.2), encoded by MRAD2831_RS32610 [Mrad2831_0119] or MRAD2831_RS36325 [Mrad2831_0869] or ggt [Mrad2831_1522] or MRAD2831_RS57090 [Mrad2831_5078].
- H2O + glutathione <-> L-cysteinylglycine + L-glutamate in the intracellular. glutathione gamma-glutamylaminopeptidase (EC 2.3.2.2, 3.4.11.4, 3.4.19.13), encoded by MRAD2831_RS32610 [Mrad2831_0119] or MRAD2831_RS36325 [Mrad2831_0869] or ggt [Mrad2831_1522] or MRAD2831_RS57090 [Mrad2831_5078].
- H(+) + an L-amino acid + glutathione <-> 5-L-glutamyl amino acid + L-cysteinylglycine in the intracellular. glutathione:L-amino-acid 5-glutamyltransferase (EC 2.3.2.2), encoded by MRAD2831_RS32610 [Mrad2831_0119] or MRAD2831_RS36325 [Mrad2831_0869] or ggt [Mrad2831_1522] or MRAD2831_RS57090 [Mrad2831_5078] or MetaCyc_GJB5_121_MONOMER or MetaCyc_GJB5_875_MONOMER or MetaCyc_GJB5_1540_MONOMER or MetaCyc_GJB5_5136_MONOMER.
- H(+) + an L-amino acid + 5-oxo-L-prolinate <-> 5-L-glutamyl amino acid in the intracellular. (5-L-Glutamyl)-L-amino-acid 5-glutamyltransferase (cyclizing) (EC 2.3.2.4), no gene assigned.
- 2 H2O + ATP + 5-oxo-L-prolinate <-> H(+) + ADP + L-glutamate + phosphate in the intracellular. 5-oxo-L-proline amidohydrolase (ATP-hydrolysing) (EC 3.5.2.9), no gene assigned.
- hexyl group + R-S-Glutathione <-> glutathione + RX in the intracellular. RX:glutathione R-transferase (EC 2.5.1.18), encoded by MRAD2831_RS34415 [Mrad2831_0486] or MRAD2831_RS37400 [Mrad2831_1084] or MRAD2831_RS43510 [Mrad2831_2329] or MRAD2831_RS46475 [Mrad2831_2922] or MRAD2831_RS47540 [Mrad2831_3133] or MRAD2831_RS47565 [Mrad2831_3138] or MRAD2831_RS48475 [Mrad2831_3325] or MRAD2831_RS49670 [Mrad2831_3564] or MRAD2831_RS49785 [Mrad2831_3587] or MRAD2831_RS52735 [Mrad2831_4186] or MRAD2831_RS53985 [Mrad2831_4437] or MRAD2831_RS54240 [Mrad2831_4489] or MRAD2831_RS55205 [Mrad2831_4686] or MRAD2831_RS55480 [Mrad2831_4748] or MRAD2831_RS56685 [Mrad2831_4995] or MRAD2831_RS58275 [Mrad2831_5325] or MRAD2831_RS58855 [Mrad2831_5440].
- H(+) + glutathionylspermidinium(2+) + ADP + phosphate <-> spermidine(3+) + ATP + glutathione in the intracellular. gamma-L-glutamyl-L-cysteinyl-glycine:spermidine ligase (ADP-forming) (EC 6.3.1.8, 6.3.1.9), encoded by MetaCyc_GJB5_4326_MONOMER.
- H(+) + L-ornithinium(1+) <-> putrescine + CO(2) in the intracellular. L-ornithine carboxy-lyase (putrescine-forming) (EC 4.1.1.17), encoded by MRAD2831_RS53790 [Mrad2831_4404] or MRAD2831_RS55045 [Mrad2831_4655] or MetaCyc_GJB5_4453_MONOMER or MetaCyc_GJB5_4712_MONOMER.

Genes: gnd, MetaCyc_GJB5_2329_MONOMER, zwf, MetaCyc_GJB5_3950_MONOMER, MetaCyc_GJB5_4363_MONOMER, MRAD2831_RS53790, MRAD2831_RS55045, MetaCyc_GJB5_4453_MONOMER, MetaCyc_GJB5_4712_MONOMER, pepN, MRAD2831_RS34775, MRAD2831_RS49760, MRAD2831_RS32610, MRAD2831_RS36325, ggt, MRAD2831_RS57090, MRAD2831_RS36240, MRAD2831_RS51470, MetaCyc_GJB5_3974_MONOMER, MetaCyc_GJB5_857_MONOMER, MRAD2831_RS60440, gshB, MetaCyc_GJB5_878_MONOMER, MRAD2831_RS58575, MetaCyc_GJB5_3109_MONOMER, MetaCyc_GJB5_3936_MONOMER, MetaCyc_GJB5_5448_MONOMER, MetaCyc_GJB5_2391_MONOMER, MetaCyc_GJB5_121_MONOMER, MetaCyc_GJB5_875_MONOMER, MetaCyc_GJB5_1540_MONOMER, MetaCyc_GJB5_5136_MONOMER, MRAD2831_RS34415, MRAD2831_RS37400, MRAD2831_RS43510, MRAD2831_RS46475, MRAD2831_RS47540, MRAD2831_RS47565, MRAD2831_RS48475, MRAD2831_RS49670, MRAD2831_RS49785, MRAD2831_RS52735, MRAD2831_RS53985, MRAD2831_RS54240, MRAD2831_RS55205, MRAD2831_RS55480, MRAD2831_RS56685, MRAD2831_RS58275, MRAD2831_RS58855, gor, MetaCyc_GJB5_2729_MONOMER, MetaCyc_GJB5_668_MONOMER, MetaCyc_GJB5_4326_MONOMER

Subsystem: Glutathione metabolism